Shewanella_baltica_A7_bc53_testmultiplegenomes (TheMEMOLab/SalmonMicrobialGenomeAtlas_SMGA): Purine synthesis
Organism: Shewanella baltica
15 reactions and 14 genes.

reaction | equation | compartment | EC | gene rule | PMID
adenylsuccinate lyase | N6-(1,2-Dicarboxyethyl)-AMP ⇌ AMP + Fumarate | cytosol | 4.3.2.2 | Shewanella_baltica_A7_bc53__testmultiplegenomes.RAST.CDS.2119 or Shewanella_baltica_A7_bc53__testmultiplegenomes.RAST.CDS.2119 | -
adenylosuccinate lyase | (S)-2-[5-Amino-1-(5-phospho-D-ribosyl)imidazole-4-carboxamido]succinate ⇌ 5-Amino-1-(5-Phospho-D-ribosyl)imidazole-4-carboxamide + Fumarate | cytosol | 4.3.2.2 | Shewanella_baltica_A7_bc53__testmultiplegenomes.RAST.CDS.2119 | -
Phosphoribosylaminoimidazolecarboxamide Formyltransferase | 10-Formyltetrahydrofolate + 5-Amino-1-(5-Phospho-D-ribosyl)imidazole-4-carboxamide ⇌ 5-Formamido-1-(5-phospho-D-ribosyl)imidazole-4-carboxamide + 5,6,7,8-Tetrahydrofolate | cytosol | 2.1.2.3 | Shewanella_baltica_A7_bc53__testmultiplegenomes.RAST.CDS.471 | -
IMP Cyclohydrolase | H2O + IMP ⇌ 5-Formamido-1-(5-phospho-D-ribosyl)imidazole-4-carboxamide | cytosol | 2.1.2.3, 3.5.4.10 | Shewanella_baltica_A7_bc53__testmultiplegenomes.RAST.CDS.471 | -
1-(5-Phosphoribosyl)-5-amino-4-imidazolecarboxamide:pyrophosphate phosphoribosyltransferase | 5-Amino-4-imidazolecarboxyamide + 5-Phospho-alpha-D-ribose 1-diphosphate → 5-Amino-1-(5-Phospho-D-ribosyl)imidazole-4-carboxamide + H+ + Diphosphate | cytosol | - | Shewanella_baltica_A7_bc53__testmultiplegenomes.RAST.CDS.1963 | -
phosphoribosylaminoimidazole carboxylase (mutase rxn) | 5-amino-1-(5-phospho-D-ribosyl)imidazole-4-carboxylate ⇌ 5-phosphoribosyl-5-carboxyaminoimidazole | cytosol | 5.4.99.18 | Shewanella_baltica_A7_bc53__testmultiplegenomes.RAST.CDS.3675 | -
Glutamine Phosphoribosyldiphosphate Amidotransferase | L-glutamine + H2O + 5-Phospho-alpha-D-ribose 1-diphosphate → L-glutamate + Diphosphate + 5-Phospho-beta-D-ribosylamine | cytosol | 2.4.2.14 | Shewanella_baltica_A7_bc53__testmultiplegenomes.RAST.CDS.1788 | -
phosphoribosylglycinamide synthetase | ATP + Glycine + 5-Phospho-beta-D-ribosylamine → ADP + N1-(5-Phospho-D-ribosyl)glycinamide + H+ + phosphate | cytosol | - | Shewanella_baltica_A7_bc53__testmultiplegenomes.RAST.CDS.470 | -
phosphoribosylglycinamide formyltransferase, irreversible | 10-Formyltetrahydrofolate + N1-(5-Phospho-D-ribosyl)glycinamide → N2-Formyl-N1-(5-phospho-D-ribosyl)glycinamide + H+ + 5,6,7,8-Tetrahydrofolate | cytosol | - | Shewanella_baltica_A7_bc53__testmultiplegenomes.RAST.CDS.2975 | -
Phosphoribosylformylglycinamidine Synthase | ATP + N2-Formyl-N1-(5-phospho-D-ribosyl)glycinamide + L-glutamine + H2O → ADP + 2-(Formamido)-N1-(5-phospho-D-ribosyl)acetamidine + L-glutamate + H+ + phosphate | cytosol | 6.3.5.3 | (Shewanella_baltica_A7_bc53__testmultiplegenomes.RAST.CDS.1512 or Shewanella_baltica_A7_bc53__testmultiplegenomes.RAST.CDS.1513) and (Shewanella_baltica_A7_bc53__testmultiplegenomes.RAST.CDS.1513 or Shewanella_baltica_A7_bc53__testmultiplegenomes.RAST.CDS.1512) | -
phosphoribosylaminoimidazole synthase | ATP + 2-(Formamido)-N1-(5-phospho-D-ribosyl)acetamidine → ADP + 5-amino-1-(5-phospho-D-ribosyl)imidazole + 2 H+ + phosphate | cytosol | 6.3.3.1 | Shewanella_baltica_A7_bc53__testmultiplegenomes.RAST.CDS.2974 | -
phosphoribosylaminoimidazole carboxylase | 5-amino-1-(5-phospho-D-ribosyl)imidazole + ATP + Bicarbonate → 5-phosphoribosyl-5-carboxyaminoimidazole + ADP + H+ + phosphate | cytosol | 6.3.4.18 | Shewanella_baltica_A7_bc53__testmultiplegenomes.RAST.CDS.3676 | -
GAR transformylase-T | ATP + Formate + N1-(5-Phospho-D-ribosyl)glycinamide → ADP + N2-Formyl-N1-(5-phospho-D-ribosyl)glycinamide + H+ + phosphate | cytosol | 2.1.2, 2.1.2.- | Shewanella_baltica_A7_bc53__testmultiplegenomes.RAST.CDS.3727 | -
Insosine Kinase | ATP + Inosine → ADP + H+ + IMP | cytosol | 2.7.1.73 | Shewanella_baltica_A7_bc53__testmultiplegenomes.RAST.CDS.2001 | -
phosphoribosylaminoimidazolesuccinocarboxamide synthase | 5-amino-1-(5-phospho-D-ribosyl)imidazole-4-carboxylate + L-aspartate + ATP → (S)-2-[5-Amino-1-(5-phospho-D-ribosyl)imidazole-4-carboxamido]succinate + ADP + H+ + phosphate | cytosol | 6.3.2.6 | Shewanella_baltica_A7_bc53__testmultiplegenomes.RAST.CDS.4257 | -